One subsystem of AGORA2 Escherichia coli STEC DG131 3, a genome-scale metabolic model of Escherichia coli STEC DG131 3, version 2.01: 10 reactions and 10 genes.

1. Acetyl-CoA:acetoacetyl-CoA transferase, reversible, EC 2.8.3.8
   Acetoacetyl-CoA + Acetate <=> Acetoacetate + Acetyl-CoA  (cytosol)
   Genes: BD81_RS13665 and BD81_RS13665

2. (R)-3-Hydroxybutanoate:NAD+ oxidoreductase, EC 1.1.1.30
   (R)-3-hydroxybutyrate + Nicotinamide adenine dinucleotide <=> Acetoacetate + proton + Nicotinamide adenine dinucleotide - reduced  (cytosol)
   Genes: BD81_RS05485 or BD81_RS19130

3. Acetyl-CoA:butyrate-CoA transferase, reversible, EC 2.8.3.8
   Acetate + Butanoyl-CoA <=> Acetyl-CoA + Butyrate  (cytosol)
   Genes: BD81_RS13665 and BD81_RS13665

4. glutaryl-CoA dehydrogenase, EC 1.3.8.6
   Flavin adenine dinucleotide oxidized + glutaryl-CoA(5-) + proton => crotonoyl-CoA(4-) + Carbon dioxide + Flavin adenine dinucleotide reduced  (cytosol)

5. acyl-CoA dehydrogenase (butanoyl-CoA), EC 1.3.8.1
   crotonoyl-CoA(4-) + proton + Nicotinamide adenine dinucleotide - reduced <=> Butanoyl-CoA + Nicotinamide adenine dinucleotide  (cytosol)
   Genes: BD81_RS03825

6. malate decarboxylating oxidoreductase (decarboxylating), EC 1.1.1.83
   D-Malate + Nicotinamide adenine dinucleotide => Carbon dioxide + Nicotinamide adenine dinucleotide - reduced + Pyruvate  (cytosol)
   Genes: BD81_RS14260 and BD81_RS14260

7. acetoacetyl-CoA reductase reversible
   Acetoacetyl-CoA + proton + Nicotinamide adenine dinucleotide phosphate - reduced => (S)-3-hydroxybutanoyl-CoA(4-) + Nicotinamide adenine dinucleotide phosphate  (cytosol)
   Genes: BD81_RS05495

8. (S)-3-Hydroxybutanoyl-coa[c] 3-epimerase, EC 5.1.2.3
   (S)-3-hydroxybutanoyl-CoA(4-) <=> (R)-3-hydroxybutanoyl-CoA(4-)  (cytosol)
   Genes: BD81_RS25205 or BD81_RS17290

9. succinate-semialdehyde dehydrogenase (NAD), reversible, EC 1.2.1.16, 1.2.1.24
   Water + Nicotinamide adenine dinucleotide + Succinic semialdehyde <=> 2 proton + Nicotinamide adenine dinucleotide - reduced + Succinate  (cytosol)
   Genes: BD81_RS12525

10. succinate-semialdehyde dehydrogenase (NADP), reversible, EC 1.2.1.16
   Water + Nicotinamide adenine dinucleotide phosphate + Succinic semialdehyde <=> 2 proton + Nicotinamide adenine dinucleotide phosphate - reduced + Succinate  (cytosol)
   Genes: BD81_RS18740

Genes: BD81_RS25205, BD81_RS17290, BD81_RS13665, BD81_RS03825, BD81_RS05485, BD81_RS19130, BD81_RS14260, BD81_RS05495, BD81_RS12525, BD81_RS18740

Subsystem: Butanoate metabolism